One subsystem of AGORA2 Escherichia coli EC4439, a genome-scale metabolic model of Escherichia coli EC4439, version 2.01: 29 reactions and 32 genes.

1. 4-amino-4-deoxychorismate synthase, EC 2.6.1.85
   chorismate + L-glutamine → 4-amino-4-deoxychorismate + L-glutamate  (cytosol)
   Genes: 1005531.3.2220_22.peg or 1005531.3.3994_21.peg

2. 4-aminobenzoate synthase, EC 4.1.3.38
   4-amino-4-deoxychorismate → 4-Aminobenzoate + H+ + Pyruvate  (cytosol)
   Genes: 1005531.3.1362.peg

3. dihydropteroate synthase, EC 2.5.1.15
   2-Amino-4-hydroxy-6-hydroxymethyl-7,8-dihydropteridine + 4-Aminobenzoate → Dihydropteroate + H2O  (cytosol)
   Genes: (ECEC4439_RS06960 or WP_000764731.1) or WP_000445231.1

4. dihydrofolate synthase, EC 6.3.2.12
   ATP + Dihydropteroate + L-glutamate → ADP + 7,8-Dihydrofolate + H+ + phosphate  (cytosol)
   Genes: 1005531.3.2897_11_19.peg

5. dihydrofolate reductase, EC 1.5.1.3
   7,8-Dihydrofolate + NADP+ ⇌ Folate + NADPH  (cytosol)
   Genes: ECEC4439_RS15490 or (ECEC4439_RS25185 or WP_000624372.1)

6. Dihydrofolate Reductase, EC 1.5.1.3
   7,8-Dihydrofolate + H+ + NADPH ⇌ NADP+ + 5,6,7,8-Tetrahydrofolate  (cytosol)
   Genes: 1005531.3.27_12.peg

7. 5-Formyltetrahydrofolate:L-glutamate N-formiminotransferase
   5-formyltetrahydrofolate(2-) + L-glutamate ⇌ H+ + N-Formyl-L-glutamate + 5,6,7,8-Tetrahydrofolate  (cytosol)
   Genes: ECEC4439_RS06485 or WP_000004459.1

8. TetrahydrofolateL-glutamate gamma-ligase (ADP-forming), EC 6.3.2.17
   ATP + L-glutamate + 5,6,7,8-Tetrahydrofolate → ADP + H+ + phosphate + Tetrahydrofolyl-[Glu](2)  (cytosol)
   Genes: 1005531.3.2897_11_19.peg

9. Glutamate formiminotransferase (EC 2.1.2.5) @ Glutamate formyltransferase
   5-Formiminotetrahydrofolate + L-glutamate ⇌ N-Formimidoyl-L-glutamate + H+ + 5,6,7,8-Tetrahydrofolate  (cytosol)
   Genes: WP_000004459.1 or ECEC4439_RS06485

10. Glycine Cleavage System, EC 2.1.2.10
   Glycine + NAD+ + 5,6,7,8-Tetrahydrofolate → CO2 + 5,10-Methylenetetrahydrofolate + NADH + Ammonium  (cytosol)
   Genes: WP_001028610.1 or ECEC4439_RS10210

11. methylenetetrahydrofolate reductase NADPH2, EC 1.5.1.20
   5-Methyltetrahydrofolate + NADP+ ⇌ 2 H+ + 5,10-Methylenetetrahydrofolate + NADPH  (cytosol)
   Genes: WP_001008791.1 or ECEC4439_RS03015

12. Methylenetetrahydrofolate Dehydrogenase (NADP), EC 1.5.1.5
   5,10-Methylenetetrahydrofolate + NADP+ ⇌ 5,10-Methenyltetrahydrofolate + NADPH  (cytosol)
   Genes: ECEC4439_RS22600 and ECEC4439_RS22600

13. aminomethyltransferase
   5-formyltetrahydrofolate(2-) + H+ ⇌ H2O + 5,10-Methenyltetrahydrofolate  (cytosol)
   Genes: ECEC4439_RS10210 or WP_001028610.1

14. Methenyltetrahydrofolate Cyclohydrolase, EC 3.5.4.9
   H2O + 5,10-Methenyltetrahydrofolate ⇌ 10-Formyltetrahydrofolate + H+  (cytosol)
   Genes: ECEC4439_RS22600 and ECEC4439_RS22600

15. Folylpolyglutamate Synthetase (10Fthf), EC 6.3.2.17
   10-Formyltetrahydrofolate + ATP + 4 L-glutamate → 10-formyltetrahydrofolate-[Glu](5) + ADP + 3 H2O + H+ + phosphate  (cytosol)
   Genes: ECEC4439_RS11370 and ECEC4439_RS11370

16. formyltetrahydrofolate deformylase, EC 3.5.1.10
   10-Formyltetrahydrofolate + H2O → Formate + H+ + 5,6,7,8-Tetrahydrofolate  (cytosol)
   Genes: ECEC4439_RS17675 or WP_000555853.1

17. rxn03005
   N2-Formyl-N1-(5-phospho-D-ribosyl)glycinamide + 2 H+ + 5,6,7,8-Tetrahydrofolate ⇌ N1-(5-Phospho-D-ribosyl)glycinamide + H2O + 5,10-Methenyltetrahydrofolate  (cytosol)
   Genes: ECEC4439_RS10210 or WP_001028610.1

18. dihydropteroate synthase, EC 2.5.1.15
   2-Amino-4-hydroxy-6-hydroxymethyl-7,8-dihydropteridine diphosphate + 4-Aminobenzoate → Dihydropteroate + Diphosphate  (cytosol)
   Genes: 1005531.3.3836.peg

19. alkaline phosphatase (Dihydroneopterin), EC 3.1.3.1
   7,8-dihydroneopterin 3-triphosphate(4-) + 3 H2O → Dihydroneopterin + 2 H+ + 3 phosphate  (cytosol)
   Genes: ECEC4439_RS23360 or WP_001301493.1

20. dihydroneopterin aldolase, EC 4.1.2.25
   Dihydroneopterin → 2-Amino-4-hydroxy-6-hydroxymethyl-7,8-dihydropteridine + glycolaldehyde  (cytosol)
   Genes: 1005531.3.3716_7.peg

21. 2-amino-4-hydroxy-6-hydroxymethyldihydropteridine diphosphokinase, EC 2.7.6.3
   2-Amino-4-hydroxy-6-hydroxymethyl-7,8-dihydropteridine + ATP → 2-Amino-4-hydroxy-6-hydroxymethyl-7,8-dihydropteridine diphosphate + AMP + H+  (cytosol)
   Genes: 1005531.3.120.peg

22. Meso-diaminopimelate D-dehydrogenase, EC 1.4.1.16
   meso-2,6-Diaminoheptanedioate + H2O + NADP+ ⇌ H+ + L-2-Amino-6-oxopimelate + NADPH + Ammonium  (cytosol)
   Genes: 1005531.3.3471.peg

23. Dihydroneopterin triphosphate pyrophosphatase, EC 3.6.1.-
   7,8-dihydroneopterin 3-triphosphate(4-) + H2O → Dihydroneopterin monophosphate + H+ + Diphosphate  (cytosol)

24. Dihydroneopterin monophosphate dephosphorylase, EC 3.6.1.-
   Dihydroneopterin monophosphate + H2O → Dihydroneopterin + phosphate  (cytosol)

25. 5-Formethyltetrahydrofolate Cyclo-Ligase, EC 6.3.3.2
   5-formyltetrahydrofolate(2-) + ATP → ADP + 5,10-Methenyltetrahydrofolate + phosphate  (cytosol)
   Genes: ECEC4439_RS08280 or WP_000192748.1

26. GTP 7, 8-8, 9-Dihydrolase, EC 3.5.4.16
   GTP + H2O → Formamidopyrimidine nucleoside triphosphate  (cytosol)
   Genes: ECEC4439_RS12120 or (WP_001065705.1 or ECEC4439_RS04360)

27. Formamidopyrimidine Nucleoside Triphosphate 7, 8-8, 9-Dihydrolase, EC 3.5.4.16
   Formamidopyrimidine nucleoside triphosphate + H2O → 2,5-Diaminopyrimidine nucleoside triphosphate + Formate + H+  (cytosol)
   Genes: ECEC4439_RS12120 or (WP_001065705.1 or ECEC4439_RS04360)

28. GTP 7, 8-8, 9-Dihydrolase, EC 3.5.4.16
   2,5-Diaminopyrimidine nucleoside triphosphate → 2,5-Diamino-6-(5-triphosphoryl-3,4-trihydroxy-2-oxopentyl)- amino-4-oxopyrimidine  (cytosol)
   Genes: ECEC4439_RS12120 or (WP_001065705.1 or ECEC4439_RS04360)

29. 2-Amino-4-Hydroxy-6- (Erythro-1, 2, 3-Trihydroxypropyl) Dihydropteridine Triphosphate 7, 8-8, 9-Dihydrolase, EC 3.5.4.16
   7,8-dihydroneopterin 3-triphosphate(4-) + H2O → 2,5-Diamino-6-(5-triphosphoryl-3,4-trihydroxy-2-oxopentyl)- amino-4-oxopyrimidine  (cytosol)
   Genes: ECEC4439_RS12120 or (WP_001065705.1 or ECEC4439_RS04360)

Subsystem: Folate metabolism